A KEGG organism pathway
Organism: Francisella philomiragia subsp. philomiragia ATCC 25015 O#319L (Prokaryotes > Bacteria > other Gammaproteobacteria > Francisella)
The steps and any description are KEGG's general ones. This genome's genes are matched to them by orthology.

Genes:
BZ13_1130: outer membrane efflux family protein [K12340]
secD (BZ13_470): export membrane protein SecD [K03072]
secF (BZ13_469): export membrane protein SecF [K03074]
secE (BZ13_990): preprotein translocase, SecE subunit [K03073]
secG (BZ13_1051): preprotein translocase, SecG subunit [K03075]
secY (BZ13_1459): preprotein translocase, SecY subunit [K03076]
yajC (BZ13_471): preprotein translocase, YajC subunit [K03210]
yidC (BZ13_1270): Preprotein translocase subunit YidC [K03217]
secA (BZ13_1926): preprotein translocase, SecA subunit [K03070; EC 7.4.2.8]
ftsY (BZ13_1014): signal recognition particle-docking protein FtsY [K03110]
secB (BZ13_1321): protein-export chaperone SecB [K03071]
secB (BZ13_894): protein-export chaperone SecB [K03071]
ffh (BZ13_220): signal recognition particle protein [K03106; EC 3.6.5.4]

The pathway described above: Bacterial secretion system - Francisella philomiragia subsp. philomiragia ATCC 25015 O#319L
KEGG pathway fpt03070
Class: Environmental Information Processing > Membrane transport
